AGORA 1.03 Lactobacillus salivarius HO66, ATCC 11741: genome-scale metabolic model of Lactobacillus salivarius HO66, ATCC 11741
AGORA reconstructs the metabolism of human gut microbes semi-automatically (Magnusdottir et al. 2017, PMID 27893703).

The model has 927 reactions, 844 metabolites and 547 genes. Metabolites by compartment: cytosol 726, extracellular space 118.

Subsystems (reactions, genes):
- Exchange/demand reaction: 125, 117
- Fatty acid synthesis: 115, 9
- Transport, extracellular: 114, 78
- Glycerophospholipid metabolism: 102, 16
- Nucleotide interconversion: 57, 24
- Cell wall biosynthesis: 41, 20
- Glycolysis/gluconeogenesis: 31, 32
- Pyrimidine synthesis: 25, 16
- Methionine and cysteine metabolism: 18, 17
- Peptide metabolism: 18, 2
- Pyruvate metabolism: 15, 21
- Pentose phosphate pathway: 15, 16
- Aminosugar metabolism: 14, 17
- Purine synthesis: 11, 13
- Arginine and proline metabolism: 11, 9
- Glycine, serine, alanine, and threonine metabolism: 11, 10
- Folate metabolism: 10, 6
- Alanine and aspartate metabolism: 10, 13
- Fructose and mannose metabolism: 10, 11
- Plant polysaccharide degradation: 9, 3
- Lysine metabolism: 8, 7
- Valine, leucine, and isoleucine metabolism: 8, 5
- CoA synthesis: 8, 6
- Reactions with no subsystem: 8, 15
- Starch and sucrose metabolism: 8, 7
- Vitamin B6 metabolism: 7, 4
- Galactose metabolism: 7, 10
- NAD metabolism: 7, 5
- Purine catabolism: 6, 6
- Vitamin B2 metabolism: 6, 7
- Glutamate metabolism: 5, 4
- Terpenoid backbone biosynthesis: 5, 3
- Squalene and cholesterol synthesis: 5, 5
- Citric acid cycle: 5, 4
- Pentose and glucuronate interconversions: 4, 8
- Butanoate metabolism: 4, 3
- Nucleotide salvage pathway: 4, 4
- Phenylalanine metabolism: 4, 3
- Cholesterol metabolism: 4, 2
- Bile acid metabolism: 4, 1
- Thiamine metabolism: 4, 4
- Urea cycle: 3, 3
- Pyrimidine catabolism: 3, 3
- Inositol phosphate metabolism: 3, 1
- Propanoate metabolism: 3, 4
- Glyoxylate and dicarboxylate metabolism: 3, 2
- Aminobenzoate degradation: 2, 2
- Fatty acid oxidation: 2, 4
- Glutathione metabolism: 2, 3
- Biotin metabolism: 2, 3
- Nucleotide sugar metabolism: 2, 2
- Lipopolysaccharide biosynthesis: 2, 3
- Ubiquinone and other terpenoid-quinone biosynthesis: 2, 2
- Others: 2, 1
- Tropane, piperidine and pyridine alkaloid biosynthesis: 1, 0
- Tryptophan metabolism: 1, 0
- Nitrogen metabolism: 1, 0
- Benzoate degradation: 1, 1
- tRNA Charging: 1, 1
- Miscellaneous: 1, 0
- Histidine metabolism: 1, 1
- Oxidative phosphorylation: 1, 1
- Lipoate metabolism: 1, 1
- ROS detoxification: 1, 2
- Sulfur metabolism: 1, 2
- Tyrosine metabolism: 1, 1
- Unassigned: 1, 1

Biomass reaction biomass525: 0.0078094 acyl carrier protein + 0.092476 Peptidoglycan polymer (n subunits) + 0.50006 L-alanine + 0.0078094 S-Adenosyl-L-methionine + 0.28827 L-argininium(1+) + 0.23468 L-asparagine + 0.23468 L-aspartate(1-) + 40.1701 ATP + 0.0078094 calcium(2+) + 0.0078094 Chloride + 0.0078094 Coenzyme A + 0.0078094 Co2+ + 0.12988 CTP + 0.0078094 Cu2+ + 0.08898 L-cysteine + 0.011747 dATP + 0.011747 dCTP + 0.011747 dGTP + DNA replication + 0.011747 dTTP + 0.0078094 Flavin adenine dinucleotide oxidized + 0.0078094 Fe2+ + 0.0078094 Fe3+ + 0.25601 L-glutamine + 0.25601 L-glutamate(1-) + 0.5958 Glycine + 0.2091 GTP + 34.7965 Water + 0.092623 L-histidine + 0.28255 L-isoleucine + 0.0078094 potassium + 0.43866 L-leucine + 0.33355 L-lysinium(1+) + 0.14934 L-methionine + 0.0078094 magnesium + 0.0078094 Mn2+ + 0.0078094 Nicotinamide adenine dinucleotide + 0.0078094 Nicotinamide adenine dinucleotide phosphate + 0.18056 L-phenylalanine + 0.21543 L-proline + Protein biosynthesis + 0.0078094 Pyridoxal 5-phosphate + 0.0078094 Riboflavin + RNA transcription + 0.2097 L-serine + 0.0078094 sulfate + 0.24665 L-threonine + 0.055157 L-tryptophan + 0.13425 L-tyrosine + 0.092476 Undecaprenyl diphosphate + 0.14027 UTP + 0.4116 L-valine + 0.0078094 Zinc => 0.092476 Peptidoglycan polymer (n-1 subunits) + 40 ADP + 0.0078094 apoprotein + Produced biomass + 40 proton + 39.9922 hydrogenphosphate + 0.6024 Diphosphate